BPE_RA9 (Devlin-Moyer/macaw): ectoine biosynthesis
Organism: an organism or community that the file does not name
3 reactions and 3 genes.

1. diaminobutanoate acetyltransferase, EC 2.3.1.178
   acetyl-CoA + L-2,4-diaminobutanoate <-> coenzyme A + N4-acetyl-L-2,4-diaminobutanoate + H+  (system)
   Genes: BP2215

2. aspartate semialdehyde dehydrogenase;aspartate-semialdehyde dehydrogenase;aspartate-beta-semialdehyde dehydrogenase, EC 1.2.1.11
   L-aspartate-semialdehyde + NADP+ + phosphate <-> L-aspartyl-4-phosphate + NADPH + H+  (system)
   Genes: BP1484

3. aspartate kinase;aspartokinase, EC 2.7.2.4
   ATP + L-aspartate <-> ADP + L-aspartyl-4-phosphate  (system)
   Genes: BP1913